Eggerthella_lenta_ATCC_25559 (turnbaughlab/2022_Elenta_metabolicReconstructions): Fatty acid synthesis (part 2 of 2)
Organism: Eggerthella lenta
112 reactions and 30 genes.

64. 6-methyl-3-oxo-heptanoyl-ACPNADP+ oxidoreductase (3OAR6M7)
   6-methyl-3-oxo-heptanoyl-ACP + H+ + NADPH ⇌ 6-methyl-3-hydroxy-heptanoyl-ACP + NADP+  (cytosol)
   Genes: Eggerthella_lenta_ATCC25559.CDS.2738 or Eggerthella_lenta_ATCC25559.CDS.1974_CDS or Eggerthella_lenta_ATCC25559.CDS.2738_CDS or Eggerthella_lenta_ATCC25559.CDS.1662_CDS or Eggerthella_lenta_ATCC25559.CDS.1974 or Eggerthella_lenta_ATCC25559.CDS.1662

65. 6-methyl-heptanoyl-ACPmalonyl-[acyl-carrier-protein] C-acyltransferase (decarboxylating) (3OAS6M7)
   6-methyl-heptanoyl-ACP + H+ + Malonyl-[acyl-carrier protein] → 8-methyl-3-oxo-nonanoyl-ACP + acyl carrier protein + CO2  (cytosol)
   Genes: (Eggerthella_lenta_ATCC25559.CDS.2264_CDS or Eggerthella_lenta_ATCC25559.CDS.2264) and (Eggerthella_lenta_ATCC25559.CDS.1661 or Eggerthella_lenta_ATCC25559.CDS.1661_CDS)

66. 8-methyl-3-oxo-nonanoyl-ACPNADP+ oxidoreductase (3OAR8M9)
   8-methyl-3-oxo-nonanoyl-ACP + H+ + NADPH ⇌ 8-methyl-3-hydroxy-nonanoyl-ACP + NADP+  (cytosol)
   Genes: Eggerthella_lenta_ATCC25559.CDS.2738_CDS or Eggerthella_lenta_ATCC25559.CDS.2738 or Eggerthella_lenta_ATCC25559.CDS.1974_CDS or Eggerthella_lenta_ATCC25559.CDS.1974 or Eggerthella_lenta_ATCC25559.CDS.1662 or Eggerthella_lenta_ATCC25559.CDS.1662_CDS

67. 8-methyl-nonanoyl-ACPmalonyl-[acyl-carrier-protein] C-acyltransferase (decarboxylating) (3OAS8M9)
   8-methyl-nonanoyl-ACP + H+ + Malonyl-[acyl-carrier protein] → 10-methyl-3-oxo-undecanoyl-ACP + acyl carrier protein + CO2  (cytosol)
   Genes: (Eggerthella_lenta_ATCC25559.CDS.2264 or Eggerthella_lenta_ATCC25559.CDS.2264_CDS) and (Eggerthella_lenta_ATCC25559.CDS.1661 or Eggerthella_lenta_ATCC25559.CDS.1661_CDS)

68. 10-methyl-3-oxo-undecanoyl-ACPNADP+ oxidoreductase (3OAR10M11)
   10-methyl-3-oxo-undecanoyl-ACP + H+ + NADPH ⇌ 10-methyl-3-hydroxy-undecanoyl-ACP + NADP+  (cytosol)
   Genes: Eggerthella_lenta_ATCC25559.CDS.1662_CDS or Eggerthella_lenta_ATCC25559.CDS.1662 or Eggerthella_lenta_ATCC25559.CDS.1974 or Eggerthella_lenta_ATCC25559.CDS.2738 or Eggerthella_lenta_ATCC25559.CDS.1974_CDS or Eggerthella_lenta_ATCC25559.CDS.2738_CDS

69. 3-hydroxyacyl-CoA dehydratase (3-hydroxybutanoyl-CoA) (ECOAH1), EC 4.2.1.150, 4.2.1.17, 4.2.1.55
   (S)-3-hydroxybutanoyl-CoA(4-) ⇌ crotonoyl-CoA(4-) + H2O  (cytosol)
   Genes: Eggerthella_lenta_ATCC25559.CDS.2467_CDS or Eggerthella_lenta_ATCC25559.CDS.2255_CDS or Eggerthella_lenta_ATCC25559.CDS.2437 or Eggerthella_lenta_ATCC25559.CDS.2437_CDS or Eggerthella_lenta_ATCC25559.CDS.2255 or Eggerthella_lenta_ATCC25559.CDS.2467

70. 3-hydroxyacyl-CoA ((R)-3-hydroxybutanoyl-CoA) (ECOAH1R)
   (R)-3-hydroxybutanoyl-CoA(4-) ⇌ crotonoyl-CoA(4-) + H2O  (cytosol)
   Genes: Eggerthella_lenta_ATCC25559.CDS.1350_CDS or Eggerthella_lenta_ATCC25559.CDS.1350

71. 3-hydroxyacyl-CoA dehydratase (3-hydroxyisobutyryl-CoA) (ECOAH12), EC 4.2.1.17
   2-Methylprop-2-enoyl-CoA + H2O → (S)-3-Hydroxyisobutyryl-CoA  (cytosol)
   Genes: Eggerthella_lenta_ATCC25559.CDS.2467_CDS or Eggerthella_lenta_ATCC25559.CDS.2437 or Eggerthella_lenta_ATCC25559.CDS.2255_CDS or Eggerthella_lenta_ATCC25559.CDS.2437_CDS or Eggerthella_lenta_ATCC25559.CDS.2467 or Eggerthella_lenta_ATCC25559.CDS.2255

72. 3-hydroxyacyl-CoA dehydratase (3-hydroxyoctanoyl-CoA) (ECOAH3), EC 4.2.1.17, 4.2.1.74
   (S)-3-Hydroxyoctanoyl-CoA ⇌ H2O + trans-Oct-2-enoyl-CoA  (cytosol)
   Genes: Eggerthella_lenta_ATCC25559.CDS.2255_CDS or Eggerthella_lenta_ATCC25559.CDS.2437 or Eggerthella_lenta_ATCC25559.CDS.2467_CDS or Eggerthella_lenta_ATCC25559.CDS.2467 or Eggerthella_lenta_ATCC25559.CDS.2255 or Eggerthella_lenta_ATCC25559.CDS.2437_CDS

73. 3-hydroxyacyl-CoA dehydratase (3-hydroxydecanoyl-CoA) (ECOAH4), EC 4.2.1.17, 4.2.1.74
   (S)-3-Hydroxydecanoyl-CoA ⇌ trans-Dec-2-enoyl-CoA + H2O  (cytosol)
   Genes: Eggerthella_lenta_ATCC25559.CDS.2467_CDS or Eggerthella_lenta_ATCC25559.CDS.2255_CDS or Eggerthella_lenta_ATCC25559.CDS.2437 or Eggerthella_lenta_ATCC25559.CDS.2437_CDS or Eggerthella_lenta_ATCC25559.CDS.2255 or Eggerthella_lenta_ATCC25559.CDS.2467

74. 3-hydroxyacyl-CoA dehydratase (3-hydroxydodecanoyl-CoA) (ECOAH5), EC 4.2.1.17, 4.2.1.74
   (S)-3-Hydroxydodecanoyl-CoA ⇌ trans-Dodec-2-enoyl-CoA + H2O  (cytosol)
   Genes: Eggerthella_lenta_ATCC25559.CDS.2467_CDS or Eggerthella_lenta_ATCC25559.CDS.2437 or Eggerthella_lenta_ATCC25559.CDS.2255_CDS or Eggerthella_lenta_ATCC25559.CDS.2437_CDS or Eggerthella_lenta_ATCC25559.CDS.2255 or Eggerthella_lenta_ATCC25559.CDS.2467

75. 3-hydroxyacyl-CoA dehydratase (3-hydroxytetradecanoyl-CoA) (ECOAH6), EC 4.2.1.17, 4.2.1.74
   (S)-3-Hydroxytetradecanoyl-CoA ⇌ H2O + trans-Tetradec-2-enoyl-CoA  (cytosol)
   Genes: Eggerthella_lenta_ATCC25559.CDS.2255 or Eggerthella_lenta_ATCC25559.CDS.2467 or Eggerthella_lenta_ATCC25559.CDS.2437_CDS or Eggerthella_lenta_ATCC25559.CDS.2437 or Eggerthella_lenta_ATCC25559.CDS.2255_CDS or Eggerthella_lenta_ATCC25559.CDS.2467_CDS

76. 3-hydroxyacyl-CoA dehydratase (3-hydroxyhexadecanoyl-CoA) (ECOAH7), EC 4.2.1.17, 4.2.1.74
   (S)-3-Hydroxyhexadecanoyl-CoA ⇌ H2O + trans-Hexadec-2-enoyl-CoA  (cytosol)
   Genes: Eggerthella_lenta_ATCC25559.CDS.2467 or Eggerthella_lenta_ATCC25559.CDS.2255 or Eggerthella_lenta_ATCC25559.CDS.2437_CDS or Eggerthella_lenta_ATCC25559.CDS.2255_CDS or Eggerthella_lenta_ATCC25559.CDS.2437 or Eggerthella_lenta_ATCC25559.CDS.2467_CDS

77. 2-Methylprop-2-enoyl-CoA (2-Methylbut-2-enoyl-CoA) (ECOAH9)
   2-methylcrotonoyl-CoA(4-) + H2O ⇌ (2S,3S)-3-hydroxy-2-methylbutanoyl-CoA(4-)  (cytosol)
   Genes: Eggerthella_lenta_ATCC25559.CDS.2255_CDS or Eggerthella_lenta_ATCC25559.CDS.2437 or Eggerthella_lenta_ATCC25559.CDS.2467_CDS or Eggerthella_lenta_ATCC25559.CDS.2255 or Eggerthella_lenta_ATCC25559.CDS.2467 or Eggerthella_lenta_ATCC25559.CDS.2437_CDS

78. fatty-acid--CoA ligase (tetradecanoate) (FACOAL140)
   ATP + CoA + tetradecanoate (n-C14:0) ⇌ AMP + Diphosphate + Tetradecanoyl-CoA (n-C14:0CoA)  (cytosol)
   Genes: Eggerthella_lenta_ATCC25559.CDS.1349 or Eggerthella_lenta_ATCC25559.CDS.2468 or Eggerthella_lenta_ATCC25559.CDS.2254 or Eggerthella_lenta_ATCC25559.CDS.1349_CDS or Eggerthella_lenta_ATCC25559.CDS.2468_CDS or Eggerthella_lenta_ATCC25559.CDS.2254_CDS or Eggerthella_lenta_ATCC25559.CDS.3087 or Eggerthella_lenta_ATCC25559.CDS.3087_CDS

79. fatty-acid--CoA ligase (hexadecanoate) (FACOAL160), EC 6.2.1.3
   ATP + CoA + Hexadecanoate (n-C16:0) ⇌ AMP + Palmitoyl-CoA (n-C16:0CoA) + Diphosphate  (cytosol)
   Genes: Eggerthella_lenta_ATCC25559.CDS.3087_CDS or Eggerthella_lenta_ATCC25559.CDS.3087 or Eggerthella_lenta_ATCC25559.CDS.2254_CDS or Eggerthella_lenta_ATCC25559.CDS.2468_CDS or Eggerthella_lenta_ATCC25559.CDS.1349_CDS or Eggerthella_lenta_ATCC25559.CDS.2254 or Eggerthella_lenta_ATCC25559.CDS.2468 or Eggerthella_lenta_ATCC25559.CDS.1349

80. Fatty-Acid- Coenzyme A Ligase (Hexadecenoate) (FACOAL161)
   ATP + CoA + Hexadecenoate (n-C16:1) ⇌ AMP + Hexadecenoyl-CoA (n-C16:1CoA) + Diphosphate  (cytosol)
   Genes: Eggerthella_lenta_ATCC25559.CDS.1349 or Eggerthella_lenta_ATCC25559.CDS.2468 or Eggerthella_lenta_ATCC25559.CDS.2468_CDS or Eggerthella_lenta_ATCC25559.CDS.2254 or Eggerthella_lenta_ATCC25559.CDS.1349_CDS or Eggerthella_lenta_ATCC25559.CDS.3087_CDS or Eggerthella_lenta_ATCC25559.CDS.3087 or Eggerthella_lenta_ATCC25559.CDS.2254_CDS

81. fatty-acid--CoA ligase (octadecanoate) (FACOAL180), EC 6.2.1.3
   ATP + CoA + octadecanoate (n-C18:0) ⇌ AMP + Diphosphate + Stearoyl-CoA (n-C18:0CoA)  (cytosol)
   Genes: Eggerthella_lenta_ATCC25559.CDS.2254_CDS or Eggerthella_lenta_ATCC25559.CDS.3087_CDS or Eggerthella_lenta_ATCC25559.CDS.3087 or Eggerthella_lenta_ATCC25559.CDS.2254 or Eggerthella_lenta_ATCC25559.CDS.1349_CDS or Eggerthella_lenta_ATCC25559.CDS.2468_CDS or Eggerthella_lenta_ATCC25559.CDS.2468 or Eggerthella_lenta_ATCC25559.CDS.1349

82. fatty-acid--CoA ligase (octadecenoate) (FACOAL181)
   ATP + CoA + octadecenoate (n-C18:1) ⇌ AMP + Octadecenoyl-CoA (n-C18:1CoA) + Diphosphate  (cytosol)
   Genes: Eggerthella_lenta_ATCC25559.CDS.2468_CDS or Eggerthella_lenta_ATCC25559.CDS.1349_CDS or Eggerthella_lenta_ATCC25559.CDS.2254 or Eggerthella_lenta_ATCC25559.CDS.3087_CDS or Eggerthella_lenta_ATCC25559.CDS.3087 or Eggerthella_lenta_ATCC25559.CDS.2254_CDS or Eggerthella_lenta_ATCC25559.CDS.1349 or Eggerthella_lenta_ATCC25559.CDS.2468

83. fatty-acid--CoA ligase (ANTEISO15) (FACOALAI15)
   ATP + CoA + Fatty acid (Anteiso-C15:0) ⇌ fa4coa,Anteiso-C15:0 CoA Anteisopentadecanoyl-CoA + AMP + Diphosphate  (cytosol)
   Genes: Eggerthella_lenta_ATCC25559.CDS.2468 or Eggerthella_lenta_ATCC25559.CDS.1349 or Eggerthella_lenta_ATCC25559.CDS.3087_CDS or Eggerthella_lenta_ATCC25559.CDS.3087 or Eggerthella_lenta_ATCC25559.CDS.2254_CDS or Eggerthella_lenta_ATCC25559.CDS.2468_CDS or Eggerthella_lenta_ATCC25559.CDS.2254 or Eggerthella_lenta_ATCC25559.CDS.1349_CDS

84. fatty-acid--CoA ligase (ANTEISO17) (FACOALAI17)
   ATP + CoA + Fatty acid (Anteiso-C17:0) ⇌ fa12coa,Anteiso-C17:0 CoA Anteisoheptadecanoyl-CoA + AMP + Diphosphate  (cytosol)
   Genes: Eggerthella_lenta_ATCC25559.CDS.1349 or Eggerthella_lenta_ATCC25559.CDS.2468 or Eggerthella_lenta_ATCC25559.CDS.1349_CDS or Eggerthella_lenta_ATCC25559.CDS.2254 or Eggerthella_lenta_ATCC25559.CDS.2468_CDS or Eggerthella_lenta_ATCC25559.CDS.2254_CDS or Eggerthella_lenta_ATCC25559.CDS.3087 or Eggerthella_lenta_ATCC25559.CDS.3087_CDS

85. fatty-acid--CoA ligase (ISO14) (FACOALI14)
   ATP + CoA + Fatty acid (Iso-C14:0) ⇌ AMP + fa1coa,Iso-C14:0 CoA Isotetradecanoyl-CoA + Diphosphate  (cytosol)
   Genes: Eggerthella_lenta_ATCC25559.CDS.2468 or Eggerthella_lenta_ATCC25559.CDS.1349 or Eggerthella_lenta_ATCC25559.CDS.2254_CDS or Eggerthella_lenta_ATCC25559.CDS.3087 or Eggerthella_lenta_ATCC25559.CDS.3087_CDS or Eggerthella_lenta_ATCC25559.CDS.1349_CDS or Eggerthella_lenta_ATCC25559.CDS.2254 or Eggerthella_lenta_ATCC25559.CDS.2468_CDS

86. fatty-acid--CoA ligase (ISO15) (FACOALI15)
   ATP + CoA + Fatty acid (Iso-C15:0) ⇌ AMP + fa3coa,Iso-C15:0 CoA Isopentadecanoyl-CoA + Diphosphate  (cytosol)
   Genes: Eggerthella_lenta_ATCC25559.CDS.3087 or Eggerthella_lenta_ATCC25559.CDS.3087_CDS or Eggerthella_lenta_ATCC25559.CDS.2254_CDS or Eggerthella_lenta_ATCC25559.CDS.2468_CDS or Eggerthella_lenta_ATCC25559.CDS.2254 or Eggerthella_lenta_ATCC25559.CDS.1349_CDS or Eggerthella_lenta_ATCC25559.CDS.2468 or Eggerthella_lenta_ATCC25559.CDS.1349

87. fatty-acid--CoA ligase (ISO16) (FACOALI16)
   ATP + CoA + Fatty acid (iso-C16:0) ⇌ AMP + fa6coa,Iso-C16:0 CoA Isohexadecanoyl-CoA + Diphosphate  (cytosol)
   Genes: Eggerthella_lenta_ATCC25559.CDS.1349 or Eggerthella_lenta_ATCC25559.CDS.2468 or Eggerthella_lenta_ATCC25559.CDS.2468_CDS or Eggerthella_lenta_ATCC25559.CDS.1349_CDS or Eggerthella_lenta_ATCC25559.CDS.2254 or Eggerthella_lenta_ATCC25559.CDS.3087 or Eggerthella_lenta_ATCC25559.CDS.3087_CDS or Eggerthella_lenta_ATCC25559.CDS.2254_CDS

88. fatty-acid--CoA ligase (ISO17) (FACOALI17)
   ATP + CoA + Fatty acid (Iso-C17:0) ⇌ AMP + fa11coa, Iso-C17:0 CoA Isoheptadecanoyl-CoA + Diphosphate  (cytosol)
   Genes: Eggerthella_lenta_ATCC25559.CDS.3087_CDS or Eggerthella_lenta_ATCC25559.CDS.3087 or Eggerthella_lenta_ATCC25559.CDS.2254_CDS or Eggerthella_lenta_ATCC25559.CDS.2468_CDS or Eggerthella_lenta_ATCC25559.CDS.1349_CDS or Eggerthella_lenta_ATCC25559.CDS.2254 or Eggerthella_lenta_ATCC25559.CDS.2468 or Eggerthella_lenta_ATCC25559.CDS.1349

89. beta-ketoacyl-ACP synthase (KAS14), EC 2.3.1.-, 2.3.1.179, 2.3.1.180
   Acetyl-ACP + H+ + Malonyl-[acyl-carrier protein] → acyl carrier protein + Acetoacetyl-ACP + CO2  (cytosol)
   Genes: ((Eggerthella_lenta_ATCC25559.CDS.2264_CDS or Eggerthella_lenta_ATCC25559.CDS.2264) and (Eggerthella_lenta_ATCC25559.CDS.1661 or Eggerthella_lenta_ATCC25559.CDS.1661_CDS)) or (Eggerthella_lenta_ATCC25559.CDS.937 or Eggerthella_lenta_ATCC25559.CDS.937_CDS)

90. 3-oxoacyl-[acyl-carrier-protein] reductase (n-C4:0) (3OAR40), EC 1.1.1.100
   Acetoacetyl-ACP + H+ + NADPH ⇌ (3R)-3-Hydroxyacyl-[acyl-carrier protein] + NADP+  (cytosol)
   Genes: Eggerthella_lenta_ATCC25559.CDS.2738 or Eggerthella_lenta_ATCC25559.CDS.1974_CDS or Eggerthella_lenta_ATCC25559.CDS.2738_CDS or Eggerthella_lenta_ATCC25559.CDS.1662_CDS or Eggerthella_lenta_ATCC25559.CDS.1662 or Eggerthella_lenta_ATCC25559.CDS.1974

91. 3-hydroxyacyl-[acyl-carrier-protein] dehydratase (n-C4:0) (3HAD40), EC 4.2.1.58
   (3R)-3-Hydroxyacyl-[acyl-carrier protein] ⇌ H2O + But-2-enoyl-[acyl-carrier protein]  (cytosol)

92. Enoyl-[acyl-carrier-protein] reductase (NADH) (n-C4:0) (EAR40x), EC 2.3.1.-
   H+ + NADH + But-2-enoyl-[acyl-carrier protein] ⇌ Butyryl-ACP (n-C4:0ACP) + NAD+  (cytosol)

93. 3-oxoacyl-[acyl-carrier-protein] synthase (n-C6:0) (3OAS60), EC 2.3.1.86
   Butyryl-ACP (n-C4:0ACP) + H+ + Malonyl-[acyl-carrier protein] → 3-Oxohexanoyl-[acyl-carrier protein] + acyl carrier protein + CO2  (cytosol)
   Genes: ((Eggerthella_lenta_ATCC25559.CDS.1661 or Eggerthella_lenta_ATCC25559.CDS.1661_CDS) and (Eggerthella_lenta_ATCC25559.CDS.2264_CDS or Eggerthella_lenta_ATCC25559.CDS.2264)) or (Eggerthella_lenta_ATCC25559.CDS.937 or Eggerthella_lenta_ATCC25559.CDS.937_CDS)

94. 3-oxoacyl-[acyl-carrier-protein] reductase (n-C6:0) (3OAR60), EC 1.1.1.100, 2.3.1.-, 2.3.1.85
   3-Oxohexanoyl-[acyl-carrier protein] + H+ + NADPH ⇌ (R)-3-Hydroxyhexanoyl-[acyl-carrier protein] + NADP+  (cytosol)
   Genes: Eggerthella_lenta_ATCC25559.CDS.1974 or Eggerthella_lenta_ATCC25559.CDS.1662 or Eggerthella_lenta_ATCC25559.CDS.1662_CDS or Eggerthella_lenta_ATCC25559.CDS.2738_CDS or Eggerthella_lenta_ATCC25559.CDS.1974_CDS or Eggerthella_lenta_ATCC25559.CDS.2738

95. 3-hydroxyacyl-[acyl-carrier-protein] dehydratase (n-C6:0) (3HAD60), EC 2.3.1.-, 2.3.1.85, 2.3.1.86
   (R)-3-Hydroxyhexanoyl-[acyl-carrier protein] ⇌ H2O + Trans-Hex-2-enoyl-[acyl-carrier protein]  (cytosol)

96. Enoyl-[acyl-carrier-protein] reductase (NADH) (n-C6:0) (EAR60x), EC 2.3.1.-
   H+ + NADH + Trans-Hex-2-enoyl-[acyl-carrier protein] ⇌ Hexanoyl-ACP (n-C6:0ACP) + NAD+  (cytosol)

97. 3-oxoacyl-[acyl-carrier-protein] synthase (n-C8:0) (3OAS80), EC 2.3.1.86
   H+ + Hexanoyl-ACP (n-C6:0ACP) + Malonyl-[acyl-carrier protein] → 3-Oxooctanoyl-[acyl-carrier protein] + acyl carrier protein + CO2  (cytosol)
   Genes: ((Eggerthella_lenta_ATCC25559.CDS.1661 or Eggerthella_lenta_ATCC25559.CDS.1661_CDS) and (Eggerthella_lenta_ATCC25559.CDS.2264 or Eggerthella_lenta_ATCC25559.CDS.2264_CDS)) or (Eggerthella_lenta_ATCC25559.CDS.937_CDS or Eggerthella_lenta_ATCC25559.CDS.937)

98. 3-oxoacyl-[acyl-carrier-protein] reductase (n-C8:0) (3OAR80), EC 1.1.1.100, 2.3.1.-, 2.3.1.85
   3-Oxooctanoyl-[acyl-carrier protein] + H+ + NADPH ⇌ (R)-3-Hydroxyoctanoyl-[acyl-carrier protein] + NADP+  (cytosol)
   Genes: Eggerthella_lenta_ATCC25559.CDS.1662_CDS or Eggerthella_lenta_ATCC25559.CDS.1974 or Eggerthella_lenta_ATCC25559.CDS.1662 or Eggerthella_lenta_ATCC25559.CDS.1974_CDS or Eggerthella_lenta_ATCC25559.CDS.2738 or Eggerthella_lenta_ATCC25559.CDS.2738_CDS

99. 3-hydroxyacyl-[acyl-carrier-protein] dehydratase (n-C8:0) (3HAD80), EC 2.3.1.-, 2.3.1.85, 2.3.1.86
   (R)-3-Hydroxyoctanoyl-[acyl-carrier protein] ⇌ H2O + Trans-Oct-2-enoyl-[acyl-carrier protein]  (cytosol)

100. Enoyl-[acyl-carrier-protein] reductase (NADH) (n-C8:0) (EAR80x), EC 2.3.1.-
   H+ + NADH + Trans-Oct-2-enoyl-[acyl-carrier protein] ⇌ NAD+ + Octanoyl-ACP (n-C8:0ACP)  (cytosol)

101. 3-oxoacyl-[acyl-carrier-protein] synthase (n-C10:0) (3OAS100), EC 2.3.1.86
   H+ + Malonyl-[acyl-carrier protein] + Octanoyl-ACP (n-C8:0ACP) → 3-Oxodecanoyl-[acyl-carrier protein] + acyl carrier protein + CO2  (cytosol)
   Genes: ((Eggerthella_lenta_ATCC25559.CDS.1661_CDS or Eggerthella_lenta_ATCC25559.CDS.1661) and (Eggerthella_lenta_ATCC25559.CDS.2264 or Eggerthella_lenta_ATCC25559.CDS.2264_CDS)) or (Eggerthella_lenta_ATCC25559.CDS.937 or Eggerthella_lenta_ATCC25559.CDS.937_CDS)

102. 3-oxoacyl-[acyl-carrier-protein] reductase (n-C10:0) (3OAR100), EC 1.1.1.100, 2.3.1.-, 2.3.1.85
   3-Oxodecanoyl-[acyl-carrier protein] + H+ + NADPH ⇌ (R)-3-Hydroxydecanoyl-[acyl-carrier protein] + NADP+  (cytosol)
   Genes: Eggerthella_lenta_ATCC25559.CDS.2738_CDS or Eggerthella_lenta_ATCC25559.CDS.1974_CDS or Eggerthella_lenta_ATCC25559.CDS.2738 or Eggerthella_lenta_ATCC25559.CDS.1662 or Eggerthella_lenta_ATCC25559.CDS.1974 or Eggerthella_lenta_ATCC25559.CDS.1662_CDS

103. 3-hydroxyacyl-[acyl-carrier-protein] dehydratase (n-C10:0) (3HAD100), EC 2.3.1.-, 2.3.1.85, 2.3.1.86
   (R)-3-Hydroxydecanoyl-[acyl-carrier protein] ⇌ H2O + Trans-Dec-2-enoyl-[acyl-carrier protein]  (cytosol)

104. Enoyl-[acyl-carrier-protein] reductase (NADH) (n-C10:0) (EAR100x), EC 2.3.1.-
   H+ + NADH + Trans-Dec-2-enoyl-[acyl-carrier protein] ⇌ Decanoyl-ACP (n-C10:0ACP) + NAD+  (cytosol)

105. 3-oxoacyl-[acyl-carrier-protein] synthase (n-C12:0) (3OAS120), EC 2.3.1.86
   Decanoyl-ACP (n-C10:0ACP) + H+ + Malonyl-[acyl-carrier protein] → 3-Oxododecanoyl-[acyl-carrier protein] + acyl carrier protein + CO2  (cytosol)
   Genes: ((Eggerthella_lenta_ATCC25559.CDS.1661 or Eggerthella_lenta_ATCC25559.CDS.1661_CDS) and (Eggerthella_lenta_ATCC25559.CDS.2264 or Eggerthella_lenta_ATCC25559.CDS.2264_CDS)) or (Eggerthella_lenta_ATCC25559.CDS.937_CDS or Eggerthella_lenta_ATCC25559.CDS.937)

106. 3-oxoacyl-[acyl-carrier-protein] reductase (n-C12:0) (3OAR120), EC 1.1.1.100, 2.3.1.-, 2.3.1.85
   3-Oxododecanoyl-[acyl-carrier protein] + H+ + NADPH ⇌ (R)-3-Hydroxydodecanoyl-[acyl-carrier protein] + NADP+  (cytosol)
   Genes: Eggerthella_lenta_ATCC25559.CDS.1662_CDS or Eggerthella_lenta_ATCC25559.CDS.1662 or Eggerthella_lenta_ATCC25559.CDS.1974 or Eggerthella_lenta_ATCC25559.CDS.2738 or Eggerthella_lenta_ATCC25559.CDS.1974_CDS or Eggerthella_lenta_ATCC25559.CDS.2738_CDS

107. 3-hydroxyacyl-[acyl-carrier-protein] dehydratase (n-C12:0) (3HAD120), EC 2.3.1.-, 2.3.1.85, 2.3.1.86
   (R)-3-Hydroxydodecanoyl-[acyl-carrier protein] ⇌ H2O + Trans-Dodec-2-enoyl-[acyl-carrier protein]  (cytosol)

108. Enoyl-[acyl-carrier-protein] reductase (NADH) (n-C12:0) (EAR120x), EC 2.3.1.-
   H+ + NADH + Trans-Dodec-2-enoyl-[acyl-carrier protein] ⇌ Dodecanoyl-ACP (n-C12:0ACP) + NAD+  (cytosol)

109. 3-oxoacyl-[acyl-carrier-protein] synthase (n-C14:0) (3OAS140), EC 2.3.1.86
   Dodecanoyl-ACP (n-C12:0ACP) + H+ + Malonyl-[acyl-carrier protein] → 3-Oxotetradecanoyl-[acyl-carrier protein] + acyl carrier protein + CO2  (cytosol)
   Genes: ((Eggerthella_lenta_ATCC25559.CDS.2264_CDS or Eggerthella_lenta_ATCC25559.CDS.2264) and (Eggerthella_lenta_ATCC25559.CDS.1661 or Eggerthella_lenta_ATCC25559.CDS.1661_CDS)) or (Eggerthella_lenta_ATCC25559.CDS.937_CDS or Eggerthella_lenta_ATCC25559.CDS.937)

110. 3-oxoacyl-[acyl-carrier-protein] reductase (n-C14:0) (3OAR140), EC 1.1.1.100, 2.3.1.-, 2.3.1.85
   3-Oxotetradecanoyl-[acyl-carrier protein] + H+ + NADPH ⇌ (R)-3-Hydroxytetradecanoyl-[acyl-carrier protein] + NADP+  (cytosol)
   Genes: Eggerthella_lenta_ATCC25559.CDS.2738 or Eggerthella_lenta_ATCC25559.CDS.1974_CDS or Eggerthella_lenta_ATCC25559.CDS.2738_CDS or Eggerthella_lenta_ATCC25559.CDS.1662_CDS or Eggerthella_lenta_ATCC25559.CDS.1974 or Eggerthella_lenta_ATCC25559.CDS.1662

111. 3-hydroxyacyl-[acyl-carrier-protein] dehydratase (n-C14:0) (3HAD140), EC 2.3.1.-, 2.3.1.85, 2.3.1.86
   (R)-3-Hydroxytetradecanoyl-[acyl-carrier protein] ⇌ H2O + Trans-Tetradec-2-enoyl-[acyl-carrier protein]  (cytosol)

112. Enoyl-[acyl-carrier-protein] reductase (NADH) (n-C14:0) (EAR140x), EC 2.3.1.-
   H+ + NADH + Trans-Tetradec-2-enoyl-[acyl-carrier protein] ⇌ Myristoyl-ACP (n-C14:0ACP) + NAD+  (cytosol)